Vitamin B6 metabolism in Paenibacillus mucilaginosus K02
Subsystem of Path2Models BMID000000142452, a genome-scale metabolic model of Paenibacillus mucilaginosus K02. It holds 4 reactions and 7 genes.
The model assigns no subsystems; reactions are grouped by the KEGG pathway of their KEGG reaction, so a group may be only a fragment of its pathway. Arrows are two-way because the pipeline did not curate directions.

reaction | equation | compartment | EC | gene rule | PMID
NAD-dependent threonine 4-phosphate dehydrogenase | 2 H(+) + NADH(2-) + (2S)-2-amino-3-oxo-4-(phosphonatooxy)butanoate ⇌ 4-(phosphonooxy)-L-threonine + NAD(+) | intracellular | 1.1.1.262 | B2K_23910 | -
O-Phospho-4-hydroxy-L-threonine phospho-lyase (adding water) | H2O + 4-(phosphonooxy)-L-threonine ⇌ 4-hydroxy-L-threonine + phosphate | intracellular | 4.2.3.1 | B2K_07050 or B2K_15685 or B2K_32755 | -
O-Phospho-4-hydroxy-L-threonine:2-oxoglutarate aminotransferase | 2-oxoglutarate + 4-(phosphonooxy)-L-threonine ⇌ (R)-3-hydroxy-2-oxo-4-(phosphonatoooxy)butanoate + L-glutamate | intracellular | 2.6.1.52 | B2K_31995 | -
Pyridoxal 5-phosphate synthase | H(+) + pyridoxal 5'-phosphate + 3 H2O + L-glutamate + phosphate ⇌ D-ribulose 5-phosphate(2-) + L-glutamine zwitterion + D-glyceraldehyde 3-phosphate | intracellular | 4.3.3.6 | B2K_00065 or B2K_00060 | -

Genes: B2K_00065, B2K_00060, B2K_07050, B2K_15685, B2K_32755, B2K_23910, B2K_31995